One subsystem of 2_gapfilling_blastp (AuReMe/MeneVal), a genome-scale metabolic model of an organism or community that the file does not name: 9 reactions and 19 genes.

1. Enolase
   2-phospho-D-glycerate <-> H2O + phosphoenolpyruvate  (cytosol)
   Genes: (c1971) or (c3344) or (c4920)

2. Pyruvate kinase I
   H+ + phosphoenolpyruvate + ADP -> pyruvate + ATP  (cytosol)
   Genes: (c2268) or (c2071)

3. Probable phosphoglycerate mutase 2
   2-phospho-D-glycerate <-> 3-phospho-D-glycerate  (cytosol)
   Genes: (c4438) or (c0831) or (c5482)

4. Transketolase 1
   D-sedoheptulose 7-phosphate + D-glyceraldehyde 3-phosphate <-> D-ribose 5-phosphate + D-xylulose 5-phosphate  (cytosol)
   Genes: (c2990) or (c4759) or (c3520) or (c4759 and c2990)

5. Ribose 5-phosphate isomerase A
   D-ribose 5-phosphate <-> D-ribulose 5-phosphate  (cytosol)
   Genes: (c3495) or (c5096)

6. Probable phosphoribulokinase
   D-ribulose 5-phosphate + ATP <-> H+ + D-ribulose-1,5-bisphosphate + ADP  (cytosol)
   Genes: c4130

7. Ribulose-phosphate 3-epimerase
   D-ribulose 5-phosphate <-> D-xylulose 5-phosphate  (cytosol)
   Genes: (c4156) or (c5091)

8. Transketolase 1
   D-erythrose 4-phosphate + D-xylulose 5-phosphate <-> β-D-fructofuranose 6-phosphate + D-glyceraldehyde 3-phosphate  (cytosol)
   Genes: (c3520) or (c4759 and c2990) or (c2990) or (c4759)

9. Transaldolase B
   D-sedoheptulose 7-phosphate + D-glyceraldehyde 3-phosphate <-> β-D-fructofuranose 6-phosphate + D-erythrose 4-phosphate  (cytosol)
   Genes: (c2989) or (c0012) or (c0910)

Genes: c2990, c4759, c3520, c1971, c3344, c4920, c4438, c0831, c5482, c2268, c2071, c4130, c3495, c5096, c4156, c5091, c2989, c0012, c0910

Subsystem: Rubisco shunt